Cardiolipin Biosynthesis CL(a-13:0/i-16:0/a-15:0/i-16:0)[rac] (SMP0513584)

Organism: Mus musculus
Category: Metabolite Pathway / Metabolic

Summary
Cardiolipin (CL) is an important component of the inner mitochondrial membrane where it constitutes about 20% of the total lipid composition. It is essential for the optimal function of numerous enzymes that are involved in mitochondrial energy metabolism (Wikipedia). Cardiolipin biosynthesis occurs mainly in the mitochondria, but there also exists an alternative synthesis route for CDP-diacylglycerol that takes place in the endoplasmic reticulum. This second route may supplement this pathway. All membrane-localized enzymes are coloured dark green in the image. First, dihydroxyacetone phosphate (or glycerone phosphate) from glycolysis is used by the cytosolic enzyme glycerol-3-phosphate dehydrogenase [NAD(+)] to synthesize sn-glycerol 3-phosphate. Second, the mitochondrial outer membrane enzyme glycerol-3-phosphate acyltransferase esterifies an acyl-group to the sn-1 position of sn-glycerol 3-phosphate to form 1-acyl-sn-glycerol 3-phosphate (lysophosphatidic acid or LPA). Third, the enzyme 1-acyl-sn-glycerol-3-phosphate acyltransferase converts LPA into phosphatidic acid (PA or 1,2-diacyl-sn-glycerol 3-phosphate) by esterifying an acyl-group to the sn-2 position of the glycerol backbone. PA is then transferred to the inner mitochondrial membrane to continue cardiolipin synthesis. Fourth, magnesium-dependent phosphatidate cytidylyltransferase catalyzes the conversion of PA into CDP-diacylglycerol. Fifth, CDP-diacylglycerol--glycerol-3-phosphate 3-phosphatidyltransferase synthesizes phosphatidylglycerophosphate (PGP). Sixth, phosphatidylglycerophosphatase and protein-tyrosine phosphatase dephosphorylates PGP to form phosphatidylglycerol (PG). Last, cardiolipin synthase catalyzes the synthesis of cardiolipin by transferring a phosphatidyl group from a second CDP-diacylglycerol to PG. It requires a divalent metal cation cofactor.

Reactions among these elements
1. Dihydroxyacetone phosphate + NADH => Glycerol 3-phosphate + NAD; catalyst: Glycerol-3-phosphate dehydrogenase [NAD(+)], cytoplasmic (Gpd1)
2. Anteisotridecanoyl-CoA + Glycerol 3-phosphate => Coenzyme A + LysoPA(a-13:0/0:0); catalyst: Glycerol-3-phosphate acyltransferase
3. LysoPA(a-13:0/0:0) + Isohexadecanoyl-CoA => PA(a-13:0/i-16:0) + Coenzyme A; catalyst: 1-Acyl-sn-glycerol-3-phosphate acyltransferase epsilon
4. Cytidine triphosphate + PA(a-13:0/i-16:0) => Pyrophosphate + CDP-DG(a-13:0/i-16:0); catalyst: Phosphatidate cytidylyltransferase 2
5. CDP-DG(a-13:0/i-16:0) + Glycerol 3-phosphate => PGP(a-13:0/i-16:0) + Cytidine monophosphate; catalyst: CDP-diacylglycerol--glycerol-3-phosphate 3-phosphatidyltransferase, mitochondrial

Proteins
Glycerol-3-phosphate dehydrogenase [NAD(+)], cytoplasmic (Gpd1, P13707); Glycerol-3-phosphate dehydrogenase [NAD(+)], cytoplasmic (Gpd1, Q5DTS5); 1-Acyl-sn-glycerol-3-phosphate acyltransferase epsilon (Agpat5, Q9D1E8); 1-acyl-sn-glycerol-3-phosphate acyltransferase epsilon (Agpat5, Q8CGN6); Phosphatidate cytidylyltransferase 2 (Cds2, Q99L43); Phosphatidate cytidylyltransferase 2 (Cds2, Q6NSU1); CDP-diacylglycerol--glycerol-3-phosphate 3-phosphatidyltransferase, mitochondrial (Pgs1, Q8BHF7); CDP-diacylglycerol--glycerol-3-phosphate 3-phosphatidyltransferase, mitochondrial (Pgs1, Q8R4R7); Phosphatidylglycerophosphatase and protein-tyrosine phosphatase 1 (Ptpmt1, Q66GT5); Phosphatidylglycerophosphatase and protein-tyrosine phosphatase 1 (Ptpmt1, Q9D622); Glycerol-3-phosphate acyltransferase; Cardiolipin synthase

Genes in the diagram
Gpam, Crls1

Metabolites
Anteisotridecanoyl-CoA; CDP-DG(a-13:0/i-16:0); CDP-DG(a-15:0/i-16:0); Coenzyme A; Cytidine monophosphate; Cytidine triphosphate; Dihydroxyacetone phosphate; Glycerol 3-phosphate; Hydrogen Ion; Isohexadecanoyl-CoA; LysoPA(a-13:0/0:0); NAD; NADH; PA(a-13:0/i-16:0); PG(16:0/16:0); PGP(a-13:0/i-16:0); Phosphate; Pyrophosphate; Water

References
PMID 3027100, PMID 3755721, PMID 3015943, PMID 1721057, PMID 16682971, PMID 16141072